Aminosugar metabolism in Enterococcus faecium VRE 108
Subsystem of AGORA2 Enterococcus faecium VRE 108, a genome-scale metabolic model of Enterococcus faecium VRE 108, version 2.01. It holds 13 reactions and 13 genes.

- N-acetyl-D-mannosamine + H2O + Phosphoenolpyruvate → N-acetylneuraminate + phosphate in the cytosol. N-acetylneuraminate synthase (EC 2.5.1.56, 4.1.3.19), encoded by SM5_RS13695.
- N,N-diacetylchitobiose + H2O ⇌ 2 N-acetyl-D-glucosamine in the cytosol. Hexosaminidase (EC 3.2.1.52), encoded by SM5_RS09820.
- N-acetyl-D-glucosamine + ATP → N-acetyl-D-glucosamine 6-phosphate(2-) + ADP + H+ in the cytosol. N-Acetylglucosamine Kinase (EC 2.7.1.59), no gene assigned.
- N-acetyl-D-glucosamine 6-phosphate(2-) + H2O → Acetate + D-Glucosamine 6-phosphate in the cytosol. N-Acetylglucosamine-6-Phosphate Deacetylase (EC 3.5.1.25), encoded by SM5_RS11565.
- D-Glucosamine 6-phosphate + H2O → D-Fructose 6-phosphate + Ammonium in the cytosol. Glucosamine-6-Phosphate Deaminase (EC 3.5.99.6), encoded by SM5_RS15415.
- D-Fructose 6-phosphate + L-glutamine → D-Glucosamine 6-phosphate + L-glutamate in the cytosol. Glutamine-Fructose-6-Phosphate Transaminase (EC 2.6.1.16), encoded by 1157472.3.1591.peg.
- N-acetyl-D-mannosamine 6-phosphate(2-) ⇌ N-acetyl-D-glucosamine 6-phosphate(2-) in the cytosol. N-acetylmannosamine 6-phosphate epimerase (EC 5.1.3.9), encoded by SM5_RS10250 or SM5_RS12620.
- N-acetyl-D-mannosamine + ATP → N-acetyl-D-mannosamine 6-phosphate(2-) + ADP + H+ in the cytosol. N-Acetyl-D-Mannosamine Kinase (EC 2.7.1.60), encoded by SM5_RS07820.
- N-Acetyl-D-glucosamine 1-phosphate + H+ + UTP → Diphosphate + UDP-N-acetyl-alpha-D-glucosamine(2-) in the cytosol. UDP-N-Acetylglucosamine Diphosphorylase (EC 2.7.7.23), encoded by 1157472.3.1053_5_4.peg.
- UDP-N-acetyl-alpha-D-glucosamine(2-) ⇌ UDP-N-acetyl-D-mannosamine in the cytosol. UDP-N-acetylglucosamine 2-epimerase (EC 5.1.3.14), no gene assigned.
- UDP-N-acetyl-D-mannosamine + Undecaprenyl diphospho N-acetyl-glucosamine ⇌ N-Acetyl-beta-D-mannosaminyl-1,4-N-acetyl-D- glucosaminyldiphosphoundecaprenol + H+ + UDP in the cytosol. beta-1,4-N-acetylmannosaminyltransferase (EC 2.4.1.187), no gene assigned.
- UDP-N-acetyl-alpha-D-glucosamine(2-) ⇌ UDP-N-acetyl-D-galactosamine(2-) in the cytosol. UDP-N-Acetylglucosamine 4-Epimerase (EC 5.1.3.7), encoded by SM5_RS13660 or SM5_RS08900.
- Phosphoenolpyruvate + UDP-N-acetyl-alpha-D-glucosamine(2-) ⇌ phosphate + UDP-N-acetyl-3-O-(1-carboxyvinyl)-D-glucosamine in the cytosol. UDP-N-acetylglucosamine 1-carboxyvinyltransferase (EC 2.5.1.7), encoded by SM5_RS17435 or SM5_RS07800.

Genes: SM5_RS13695, SM5_RS11565, SM5_RS09820, SM5_RS10250, SM5_RS12620, SM5_RS07820, SM5_RS15415, 1157472.3.1591.peg, SM5_RS13660, SM5_RS08900, SM5_RS17435, SM5_RS07800, 1157472.3.1053_5_4.peg